A KEGG organism pathway
Organism: Pectobacterium atrosepticum SCRI1043 (Prokaryotes > Bacteria > Enterobacteria > Pectobacterium)
Projected from a reference pathway through KEGG orthologs, so not all of it need apply to this organism.

Reactions:
L-Aspartate => 4-Phospho-L-aspartate. ATP + L-Aspartate <=> ADP + 4-Phospho-L-aspartate (R00480, EC 2.7.2.4). Catalysed by aspartate kinase: lysC (ECA3981); bifunctional aspartokinase / homoserine dehydrogenase 1: thrA (ECA3891); bifunctional aspartokinase / homoserine dehydrogenase 2: metL (ECA4251).
Sulfate => Adenylyl sulfate. ATP + Sulfate <=> Diphosphate + Adenylyl sulfate (R00529, EC 2.7.7.4). Catalysed by sulfate adenylyltransferase subunit 1: cysN (ECA3542); sulfate adenylyltransferase subunit 2: cysD (ECA3543).
Pyruvate + L-Aspartate 4-semialdehyde => (2S,4S)-4-Hydroxy-2,3,4,5-tetrahydrodipicolinate. L-Aspartate 4-semialdehyde + Pyruvate <=> (2S,4S)-4-Hydroxy-2,3,4,5-tetrahydrodipicolinate + H2O (R10147, EC 4.3.3.7). Catalysed by 4-hydroxy-tetrahydrodipicolinate synthase: ECA3763, ECA4425, ECA1002, dapA (ECA1262).
(2S,4S)-4-Hydroxy-2,3,4,5-tetrahydrodipicolinate => 2,3,4,5-Tetrahydrodipicolinate. 2,3,4,5-Tetrahydrodipicolinate + NAD+ + H2O <=> (2S,4S)-4-Hydroxy-2,3,4,5-tetrahydrodipicolinate + NADH + H+ (R04198, EC 1.17.1.8). Catalysed by 4-hydroxy-tetrahydrodipicolinate reductase: ECA3872.
(2S,4S)-4-Hydroxy-2,3,4,5-tetrahydrodipicolinate => 2,3,4,5-Tetrahydrodipicolinate. 2,3,4,5-Tetrahydrodipicolinate + NADP+ + H2O <=> (2S,4S)-4-Hydroxy-2,3,4,5-tetrahydrodipicolinate + NADPH + H+ (R04199, EC 1.17.1.8). Catalysed by 4-hydroxy-tetrahydrodipicolinate reductase: ECA3872.

Other genes on the map:
asd (ECA4155): aspartate-semialdehyde dehydrogenase [K00133; EC 1.2.1.11]

This pathway is Monobactam biosynthesis - Pectobacterium atrosepticum SCRI1043.
KEGG pathway eca00261
Class: Metabolism > Biosynthesis of other secondary metabolites

Monobactams are beta-lactam antibiotics containing a monocyclic beta-lactam nucleus, which is structurally different from penicillin and cephalosporin core structures with another fused ring. This diagram shows biosynthesis of nocardicin A, a naturally occurring monobactam, via the pentapeptide formed by condensation of L-4-hydroxyphenylglycine (L-pHPG), L-arginine and L-serine. Other naturally occurring monobactams are also shown but the biosynthetic pathway is not yet fully characterized. Sulfazecin and other 3-aminomonobactamic acid derivatives are derived from serine or threonine, and tabtoxinine-beta-lactam is a phytotoxin. Aztreonam, a synthetic monobactam originally isolated as SQ 26,180 from Chromobacterium violaceum, is the first clinically used monobactam.
